CoA synthesis in Mitsuokella jalaludinii DSM 13811
Subsystem of AGORA2 Mitsuokella jalaludinii DSM 13811, a genome-scale metabolic model of Mitsuokella jalaludinii DSM 13811, version 2.01. It holds 10 reactions and 9 genes.
Reactions are grouped by the subsystem they have in other AGORA2 strains.

- apoprotein + CoA -> acyl carrier protein + H+ + adenosine 3,5-bismonophosphate(4-) in the cytoplasm. acyl-carrier protein synthase (EC 2.7.8.7), encoded by g.241944.CDS.522.
- ATP + (R)-Pantothenate -> D-4-Phosphopantothenate + ADP + H+ in the cytoplasm. Pantothenate Kinase (EC 2.7.1.33), encoded by g.241944.CDS.62.
- D-4-Phosphopantothenate + ATP + L-cysteine -> N-((R)-4-Phosphopantothenoyl)-L-cysteine + AMP + H+ + Diphosphate in the cytoplasm. Phosphopantothenate-Cysteine Ligase (EC 6.3.2.-, 6.3.2.5), encoded by g.241944.CDS.665.
- N-((R)-4-Phosphopantothenoyl)-L-cysteine + H+ -> CO2 + Pantetheine 4-phosphate in the cytoplasm. Phosphopantothenoylcysteine Decarboxylase (EC 4.1.1.36), encoded by g.241944.CDS.665 and g.241944.CDS.665.
- ATP + H+ + Pantetheine 4-phosphate -> Dephospho-CoA + Diphosphate in the cytoplasm. Phosphopantetheine Adenylyltransferase (Ec 2.7.7.3), encoded by g.241944.CDS.658.
- ATP + Dephospho-CoA -> ADP + CoA + H+ in the cytoplasm. Dephospho Coenzyme A Kinase (EC 2.7.1.24), encoded by g.241944.CDS.283.
- D-4-Phosphopantothenate + CTP + L-cysteine -> N-((R)-4-Phosphopantothenoyl)-L-cysteine + CMP + H+ + Diphosphate in the cytoplasm. (R)-4-Phosphopantothenate:L-Cysteine Ligase Ec:6.3.2.5, encoded by g.241944.CDS.665.
- 2-Dehydropantoate <-> 3-methyl-2-oxobutanoate + formaldehyde in the cytoplasm. 2 dehydropantoate formaldehyde lyase 3 methyl 2 oxobutanoate forming, encoded by g.241944.CDS.1856 or g.241944.CDS.1531.
- 3-methyl-2-oxobutanoate + H2O + 5,10-Methylenetetrahydrofolate -> 2-Dehydropantoate + 5,6,7,8-Tetrahydrofolate in the cytoplasm. 3-methyl-2-oxobutanoate hydroxymethyltransferase (EC 2.1.2.11), encoded by g.241944.CDS.1531 or g.241944.CDS.1856.
- 2-Dehydropantoate + H+ + NADPH <-> NADP+ + (R)-Pantoate in the cytoplasm. 2 dehydropantoate 2 reductase (EC 1.1.1.169), encoded by g.241944.CDS.1913 or g.241944.CDS.191 or g.241944.CDS.191.